One subsystem of filtered-Reactions.tbl (DriesClose/Validation-PaRMMoSaHN), a genome-scale metabolic model of an organism or community that the file does not name: 4 reactions and 1 gene.

1. rxn03391, EC 2.1.1.201
   S-Adenosyl-L-methionine + 2-Hexaprenyl-6-methoxy-1,4-benzoquinone => H+ + S-Adenosyl-homocysteine + 2-Hexaprenyl-3-methyl-6-methoxy-1,4-benzoquinone  (cytosol)
   Genes: EABAIN_09005

2. rxn03397_c0, EC 2.1.1.201
   S-Adenosyl-L-methionine + 2-Octaprenyl-6-methoxy-1,4-benzoquinone => H+ + S-Adenosyl-homocysteine + 2-Octaprenyl-3-methyl-6-methoxy-1,4-benzoquinone  (cytosol)
   Genes: EABAIN_09005

3. 2-Octaprenyl-6-methoxy-benzoquinol methylase, EC 2.1.1.201
   S-Adenosyl-L-methionine + 2-Octaprenyl-6-methoxy-1,4-benzoquinol => H+ + S-Adenosyl-homocysteine + 2-Octaprenyl3-methyl-6-methoxy- 1,4-benzoquinol  (cytosol)
   Genes: EABAIN_09005

4. R08774, EC 2.1.1.201
   S-Adenosyl-L-methionine + 2-Polyprenyl-6-methoxy-1,4-benzoquinone => H+ + S-Adenosyl-homocysteine + 2-Polyprenyl-3-methyl-6-methoxy-1,4-benzoquinone  (cytosol)
   Genes: EABAIN_09005

Subsystem: ubiquinol-7 biosynthesis (prokaryotic)